Pentose and glucuronate interconversions in Moraxella catarrhalis
Subsystem of 480.345 (emmamglass/PATHGENN), a genome-scale metabolic model of Moraxella catarrhalis. It holds 3 reactions and 3 genes.
The model file names no subsystems; reactions are grouped by the subsystem or pathway that their identifiers have in BiGG, VMH, KEGG or MetaCyc, so a group may be only a fragment of its pathway.
Identifiers like sld:T261_0279 are KEGG genes, often of other species, which seem to stand in for this genome's matching genes.

1. 2,5-dioxopentanoate:NADP+ 5-oxidoreductase (rxn00196_c), EC 1.2.1.26, 1.2.1.3
   2,5-Dioxopentanoate + H2O + NADP ⇌ NADPH + 2-Oxoglutarate + 2 H+  (cytosol)
   Genes: sld:T261_0279

2. D-Altronate:NAD+ 3-oxidoreductase (rxn01857_c), EC 1.1.1.58
   D-Altronate + NAD ⇌ D-Tagaturonate + NADH + H+  (cytosol)
   Genes: sbu:SpiBuddy_3010

3. GALU (rxn38117_c), EC 2.7.7.9
   UTP + Glucose-1-phosphate ⇌ PPi + UDP-glucose  (cytosol)
   Genes: mct:MCR_1809

Genes: sld:T261_0279, sbu:SpiBuddy_3010, mct:MCR_1809